AGORA2 Lactobacillus brevis ATCC 367: Glyoxylate and dicarboxylate metabolism
Organism: Lactobacillus brevis ATCC 367
4 reactions and 2 genes.
Reactions are grouped by the subsystem they have in other AGORA2 strains.

1. Glycolate dehydrogenase (NAD), EC 1.1.1.26
   glyoxylate + H+ + NADH → glycolate + NAD+  (cytoplasm)
   Genes: 387344.13.peg.1438
   MetaNetX MNXR2759

2. Glycolate Dehydrogenase (NADP), EC 1.1.1.79
   glyoxylate + H+ + NADPH → glycolate + NADP+  (cytoplasm)
   Genes: 387344.13.peg.1438
   Rhea 10995; KEGG R00465; MetaNetX MNXR100332

3. tartronate semialdehyde reductase irreversible
   2-Hydroxy-3-oxopropanoate + H+ + NADH → D-glycerate + NAD+  (cytoplasm)
   Genes: 387344.13.peg.1692

4. tartronate semialdehyde reductase, NADP, EC 1.1.1.60
   2-Hydroxy-3-oxopropanoate + H+ + NADPH ⇌ D-glycerate + NADP+  (cytoplasm)
   Genes: 387344.13.peg.1692
   MetaNetX MNXR6034